Shikimate pathway in an organism or community that the file does not name
Subsystem of ArabidopsisCoreModel (antoniofranky/COCOA.jl), a genome-scale metabolic model of an organism or community that the file does not name. It holds 7 reactions and 10 genes.

- H2O + Erythrose 4-phosphate + Phosphoenolpyruvate → Orthophosphate + 3-Deoxy-D-arabino-heptulosonate-7-phosphate in the chloroplast. DAHP synthase (EC 2.5.1.54), encoded by At1g22410 or DHS1 or DHS2.
- 3-Deoxy-D-arabino-heptulosonate-7-phosphate → Orthophosphate + 3-Dehydroquinate in the chloroplast. DHQ synthase (EC 4.2.3.4), encoded by DHQS.
- 3-Dehydroquinate → H2O + 3-Dehydroshikimate in the chloroplast. DHQ dehydratase (EC 4.2.1.10), encoded by EMB3004.
- H+ + NADPH + 3-Dehydroshikimate → NADP+ + Shikimate in the chloroplast. SA dehydrogenase (EC 1.1.1.25), encoded by EMB3004.
- Adenosine triphosphate + Shikimate → H+ + Adenosine diphosphate + Shikimate 3-phosphate in the chloroplast. SA kinase (EC 2.7.1.71), encoded by SK1 or SK2.
- Phosphoenolpyruvate + Shikimate 3-phosphate → Orthophosphate + 5-Enolpyruvyl-shikimate-3-phosphate in the chloroplast. EPSP synthase (EC 2.5.1.19), encoded by At2g45300 or At1g48860.
- 5-Enolpyruvyl-shikimate-3-phosphate → Orthophosphate + Chorismate in the chloroplast. CHR synthase (EC 4.2.3.5), encoded by EMB1144.

Genes: At1g22410, DHS1, DHS2, DHQS, EMB3004, SK1, SK2, At2g45300, At1g48860, EMB1144